Folate Metabolism in an organism or community that the file does not name
Subsystem of iECO26_1355 (pascalaldo/bigg_models_data), a genome-scale metabolic model of an organism or community that the file does not name. It holds 9 reactions and 10 genes.

reaction | equation | compartment | EC | gene rule | PMID
Glycolaldehyde dehydrogenase | NAD+ + Glycolaldehyde + H2O -> NADH + 2 H+ + Glycolate | cytosol | 1.2.1.21 | ECO26_2014 | -
Aminomethyltransferase | 5-Formyltetrahydrofolate + H+ -> H2O + 5,10-Methenyltetrahydrofolate | cytosol | 2.1.2.10 | ECO26_4000 | -
methenyltetrahydrofolate cyclohydrolase | H2O + 5,10-Methenyltetrahydrofolate <-> 10-Formyltetrahydrofolate + H+ | cytosol | 1.5.1.15, 3.5.4.9 | ECO26_0562 | -
formyltetrahydrofolate deformylase | 10-Formyltetrahydrofolate + H2O -> Formate + 5,6,7,8-Tetrahydrofolate + H+ | cytosol | 3.5.1.10 | ECO26_1744 | -
formate-tetrahydrofolate ligase | Formate + ATP + 5,6,7,8-Tetrahydrofolate -> ADP + 10-Formyltetrahydrofolate + Phosphate | cytosol | 6.3.4.3 | - | -
Glycine Cleavage System | NAD+ + Glycine + 5,6,7,8-Tetrahydrofolate -> NADH + 5,10-Methylenetetrahydrofolate + CO2 + Ammonium | cytosol | 1.4.4.2, 1.8.1.4, 2.1.2.10 | ECO26_3993 and ECO26_3992 and ECO26_3994 and ECO26_0118 | -
methylenetetrahydrofolate dehydrogenase (NADP) | NADP+ + 5,10-Methylenetetrahydrofolate <-> 5,10-Methenyltetrahydrofolate + NADPH | cytosol | 1.5.1.5 | ECO26_0562 | -
Tetrahydrofolate aminomethyltransferase | H2O + 5,10-Methenyltetrahydrofolate -> H+ + 5-Formyltetrahydrofolate | cytosol | 2.1.2.10 | ECO26_3598 | -
5,10-methylenetetrahydrofolate reductase (NADH) | 5,10-Methylenetetrahydrofolate + NADH + 2 H+ -> NAD+ + 5-Methyltetrahydrofolate | cytosol | 1.5.1.20 | ECO26_4643 | -

Genes: ECO26_4000, ECO26_1744, ECO26_2014, ECO26_3993, ECO26_3992, ECO26_3994, ECO26_0118, ECO26_0562, ECO26_4643, ECO26_3598